blankName (QuantitativeBiology/ai-hackathon-humangem): Acylglycerides metabolism
Organism: Homo sapiens
21 reactions and 38 genes.

1. MAR00001, EC 3.1.1.34, 3.1.1.23
   chylomicron => chylomicron remnant + 77243 TAG-chylomicron pool  (extracellular)
   Genes: MGLL or ABHD12 or SDC1 or ABHD6 or LPL or GPIHBP1
   Evidence: PMID 3942763, 1279089, 5057882, 8728311, 16200213

2. triacylglycerol acylhydrolase, EC 3.1.1.34
   H2O + TAG-chylomicron pool => 1,2-diacylglycerol-chylomicron pool + fatty acid-chylomicron pool  (extracellular)
   Genes: LPL

3. 1,2-diacyl-sn-glycerol acylhydrolase, EC 3.1.1.3
   1,2-diacylglycerol-chylomicron pool + H2O => 1-acylglycerol-chylomicron pool + fatty acid-chylomicron pool  (extracellular)
   Genes: PNPLA4 or LIPE or PNPLA3 or LIPG or AADAC or DAGLA or DAGLB or LIPC or CEL or PNLIP or PNPLA2 or LIPF or PNLIPRP1 or PNLIPRP3 or PNLIPRP2
   Evidence: PMID 11040182, 1379598, 11812220, 15224187

4. 1-acylglycerol acylhydrolase, EC 3.1.1.23
   1-acylglycerol-chylomicron pool + H2O => glycerol + fatty acid-chylomicron pool  (cytosol)
   Genes: MGLL or ABHD12 or ABHD6
   Evidence: PMID 2318975, 15272052, 8526865, 889853, 9341166

5. sn-Glycerol-3-phosphate:(acceptor) 2-oxidoreductase, EC 1.1.5.3
   FAD + sn-glycerol-3-phosphate => DHAP + FADH2  (mitochondria)
   Genes: GPD2
   Evidence: PMID 11955283, 2115809, 2923620, 3338458, 340460, 8401296, 8549872, 8579375, 9171333, 9244403, 9559543, 7821823, 8687421, 8163052

6. 1,2-diacyl-sn-glycerol acylhydrolase, EC 3.1.1.3
   1,2-diacylglycerol-LD-PI pool + H2O => 1-acylglycerol-LD-PI pool + H+ + fatty acid pool  (cytosol)
   Genes: PNPLA4 or LIPE or PNPLA3 or LIPG or AADAC or DAGLA or DAGLB or LIPC or CEL or PNLIP or PNPLA2 or LIPF or PNLIPRP1 or PNLIPRP3 or PNLIPRP2
   Evidence: PMID 11812220, 15224187

7. 1-acylglycerol acylhydrolase, EC 3.1.1.23
   1-acylglycerol-LD-PI pool + H2O => glycerol + H+ + fatty acid pool  (cytosol)
   Genes: MGLL or ABHD12 or ABHD6
   Evidence: PMID 15272052, 8526865, 889853, 9341166

8. 1,2-diacyl-sn-glycerol acylhydrolase, EC 3.1.1.3
   1,2-diacylglycerol-LD-PC pool + H2O => 1-acylglycerol-LD-PC pool + H+ + fatty acid pool  (cytosol)
   Genes: PNPLA4 or LIPE or PNPLA3 or LIPG or AADAC or DAGLA or DAGLB or LIPC or CEL or PNLIP or PNPLA2 or LIPF or PNLIPRP1 or PNLIPRP3 or PNLIPRP2
   Evidence: PMID 11812220, 15224187

9. 1-acylglycerol acylhydrolase, EC 3.1.1.23
   1-acylglycerol-LD-PC pool + H2O => glycerol + H+ + fatty acid pool  (cytosol)
   Genes: MGLL or ABHD12 or ABHD6
   Evidence: PMID 15272052, 8526865, 889853, 9341166

10. 1,2-diacyl-sn-glycerol acylhydrolase, EC 3.1.1.3
   1,2-diacylglycerol-LD-PE pool + H2O => 1-acylglycerol-LD-PE pool + H+ + fatty acid pool  (cytosol)
   Genes: PNPLA4 or LIPE or PNPLA3 or LIPG or AADAC or DAGLA or DAGLB or LIPC or CEL or PNLIP or PNPLA2 or LIPF or PNLIPRP1 or PNLIPRP3 or PNLIPRP2
   Evidence: PMID 11812220, 15224187

11. 1-acylglycerol acylhydrolase, EC 3.1.1.23
   1-acylglycerol-LD-PE pool + H2O => glycerol + H+ + fatty acid pool  (cytosol)
   Genes: MGLL or ABHD12 or ABHD6
   Evidence: PMID 15272052, 8526865, 889853, 9341166

12. 1,2-diacyl-sn-glycerol acylhydrolase, EC 3.1.1.3
   1,2-diacylglycerol-LD-PS pool + H2O => 1-acylglycerol-LD-PS pool + H+ + fatty acid pool  (cytosol)
   Genes: PNPLA4 or LIPE or PNPLA3 or LIPG or AADAC or DAGLA or DAGLB or LIPC or CEL or PNLIP or PNPLA2 or LIPF or PNLIPRP1 or PNLIPRP3 or PNLIPRP2
   Evidence: PMID 11812220, 15224187

13. 1-acylglycerol acylhydrolase, EC 3.1.1.23
   1-acylglycerol-LD-PS pool + H2O => glycerol + H+ + fatty acid pool  (cytosol)
   Genes: MGLL or ABHD12 or ABHD6
   Evidence: PMID 15272052, 8526865, 889853, 9341166

14. 1,2-diacyl-sn-glycerol acylhydrolase, EC 3.1.1.3
   1,2-diacylglycerol-LD-SM pool + H2O => 1-acylglycerol-LD-SM pool + H+ + fatty acid pool  (cytosol)
   Genes: PNPLA4 or LIPE or PNPLA3 or LIPG or AADAC or DAGLA or DAGLB or LIPC or CEL or PNLIP or PNPLA2 or LIPF or PNLIPRP1 or PNLIPRP3 or PNLIPRP2
   Evidence: PMID 11812220, 15224187

15. 1-acylglycerol acylhydrolase, EC 3.1.1.23
   1-acylglycerol-LD-SM pool + H2O => glycerol + H+ + fatty acid pool  (cytosol)
   Genes: MGLL or ABHD12 or ABHD6
   Evidence: PMID 15272052, 8526865, 889853, 9341166

16. Acyl-CoA:glycerone-phosphate O-acyltransferase, EC 2.3.1.42
   DHAP + acyl-CoA pool => acylglycerone-phosphate + CoA  (cytosol)
   Genes: GNPAT

17. ATP:1,2-diacylglycerol 3-phosphotransferase, EC 2.7.1.107
   1,2-diacylglycerol-LD-TAG pool + ATP => ADP + H+ + phosphatidate-LD-TAG pool  (cytosol)
   Genes: DGKG or DGKA or DGKD or DGKH or DGKB or DGKQ or DGKZ or DGKE or DGKI or DGKK

18. acyl-CoA:1,2-diacyl-sn-glycerol O-acyltransferase, EC 2.3.1.20, 2.3.1.22
   1,2-diacylglycerol-LD-TAG pool + acyl-CoA pool => CoA + TAG-LD pool  (cytosol)
   Genes: DGAT2 or MOGAT3 or MOGAT1 or MOGAT2 or DGAT1
   Evidence: PMID 9789033

19. triacylglycerol acylhydrolase, EC 3.1.1.3
   H2O + TAG-LD pool => 1,2-diacylglycerol-LD-TAG pool + H+ + fatty acid pool  (cytosol)
   Genes: PNPLA4 or LIPE or PNPLA3 or LIPG or AADAC or DAGLA or DAGLB or LIPC or CEL or PNLIP or PNPLA2 or LIPF or PNLIPRP1 or PNLIPRP3 or PNLIPRP2
   Evidence: PMID 11812220, 15224187

20. 1,2-diacyl-sn-glycerol acylhydrolase, EC 3.1.1.3
   1,2-diacylglycerol-LD-TAG pool + H2O => 1-acylglycerol-LD-TG1 pool + H+ + fatty acid pool  (cytosol)
   Genes: PNPLA4 or LIPE or PNPLA3 or LIPG or AADAC or DAGLA or DAGLB or LIPC or CEL or PNLIP or PNPLA2 or LIPF or PNLIPRP1 or PNLIPRP3 or PNLIPRP2
   Evidence: PMID 11812220, 15224187

21. 1-acylglycerol acylhydrolase, EC 3.1.1.23
   1-acylglycerol-LD-TG1 pool + H2O => glycerol + H+ + fatty acid pool  (cytosol)
   Genes: MGLL or ABHD12 or ABHD6
   Evidence: PMID 15272052, 8526865, 889853, 9341166